A KEGG organism pathway
Organism: Bacillus sp. B25(2016b) (Prokaryotes > Bacteria > Bacilli > Bacillus)
Derived from the reference map by orthology, which does not show that the pathway is active here.
Only part of this genome's gene assignments is listed here.

[Reactions]
Glycine <=> L-2-Amino-3-oxobutanoic acid. Acetyl-CoA + Glycine <=> CoA + L-2-Amino-3-oxobutanoic acid (R00371, EC 2.3.1.29). Catalysed by glycine C-acetyltransferase: BAQ53_02845.

Name of this pathway: Glycine, serine and threonine metabolism - Bacillus sp. B25(2016b)
KEGG pathway babz00260
Class: Metabolism > Amino acid metabolism
